Nitrogen metabolism in Escherichia coli (genome 562.34086)
Subsystem of BiGGr 562_34086, a genome-scale metabolic model of Escherichia coli (genome 562.34086). It holds 14 reactions and 12 genes.
The model file names no subsystems; reactions are grouped by the subsystem or pathway that their identifiers have in BiGG, VMH, KEGG or MetaCyc, so a group may be only a fragment of its pathway.

reaction | equation | compartment | EC | gene rule | PMID
HCO3 equilibration reaction | CO2 + H2O ⇌ hydron + hydrogencarbonate | cytosol | - | NAKBLPNE_00265 or NAKBLPNE_00076 | -
Cyanate aminohydrolase | cyanate + 3 hydron + hydrogencarbonate → 2 CO2 + ammonium | cytosol | 4.2.1.104 | NAKBLPNE_00075 | -
Ureidoglycolate hydrolase | H2O + 2 hydron + (-)-ureidoglycolate → CO2 + glyoxylate + 2 ammonium | cytosol | 3.5.1.116, 3.5.3.19 | NAKBLPNE_05163 | -
Carbamate kinase | ATP(4-) + CO2 + ammonium ⇌ ADP(3-) + carbamoyl phosphate(2-) + 2 hydron | cytosol | 2.7.2.2 | NAKBLPNE_05148 | -
NADH:flavorubredoxin oxidoreductase | hydron + NADH(2-) + 2 nitric oxide → H2O + dinitrogen oxide + NAD(1-) | cytosol | 1.7.1.14 | NAKBLPNE_02410 and NAKBLPNE_02411 | -
Allantoate amidinohydrolase | allantoate + H2O + 2 hydron → CO2 + ammonium + (S)-2-ureidoglycine zwitterion | cytosol | - | NAKBLPNE_05153 | -
ureidoglycine aminohydrolase | H2O + (S)-2-ureidoglycine zwitterion → ammonium + (-)-ureidoglycolate | cytosol | - | NAKBLPNE_05154 | -
allantoinase | 1-(5-hydroxy-2-oxo-2,3-dihydroimidazol-4-yl)urea + H2O → allantoate + hydron | cytosol | 3.5.2.5 | NAKBLPNE_05157 | -
nitric oxide dioxygenase | NADPH(4-) + 2 nitric oxide + 2 dioxygen → hydron + NADP(3-) + 2 nitrate | cytosol | 1.14.12.17 | NAKBLPNE_02569 | -
nitric oxide dioxygenase | NADH(2-) + 2 nitric oxide + 2 dioxygen → hydron + NAD(1-) + 2 nitrate | cytosol | 1.14.12.17 | NAKBLPNE_02569 | -
oxamate transcarbamoylase | oxalurate + phosphate → carbamoyl phosphate(2-) + oxamate | cytosol | 2.1.3.5 | - | -
4-(2-Aminoethyl)-1,2-benzenediol:oxygen oxidoreductase(deaminating)(flavin-containing) | dopaminium(1+) + H2O + dioxygen → 3,4-dihydroxyphenylacetaldehyde + hydrogen peroxide + ammonium | periplasm | 1.4.3.21, 1.4.3.4, 1.4.9.2 | GAP | -
Tyramine:oxygen oxidoreductase(deaminating)(flavin-containing) (periplasm) | H2O + dioxygen + tyraminium → (4-hydroxyphenyl)acetaldehyde + hydrogen peroxide + ammonium | periplasm | 1.4.3.21, 1.4.3.22, 1.4.3.4 | GAP | -
Phenethylamine oxidase | H2O + dioxygen + 2-phenylethanaminium → hydrogen peroxide + ammonium + phenylacetaldehyde | periplasm | 1.4.3.21, 1.4.3.22, 1.4.3.4 | GAP | -

Genes: NAKBLPNE_00265, NAKBLPNE_00076, NAKBLPNE_05157, NAKBLPNE_00075, NAKBLPNE_05163, NAKBLPNE_05148, NAKBLPNE_02569, NAKBLPNE_02410, NAKBLPNE_02411, NAKBLPNE_05153, NAKBLPNE_05154, GAP